# Metabolic pathways - Chryseobacterium sp. 6424 (part 2 of 5)
KEGG pathway chrz01100
Organism: Chryseobacterium sp. 6424 (Prokaryotes > Bacteria > Bacteroidota > Chryseobacterium)
The steps and any description are KEGG's general ones. This genome's genes are matched to them by orthology.

## dTDP-L-Rha biosynthesis, Glc-1P => dTDP-L-Rha (module M00793, complete in this genome)
2. dTDP-glucose <=> dTDP-4-oxo-6-deoxy-D-glucose. dTDP-glucose <=> dTDP-4-oxo-6-deoxy-D-glucose + H2O (R06513, EC 4.2.1.46). Catalysed by dTDP-glucose 4,6-dehydratase: rfbB (CO230_02305).
3. dTDP-4-oxo-6-deoxy-D-glucose <=> dTDP-4-dehydro-beta-L-rhamnose (R06514, EC 5.1.3.13). Catalysed by dTDP-4-dehydrorhamnose 3,5-epimerase: rfbC (CO230_02300).
4. dTDP-4-dehydro-beta-L-rhamnose <=> dTDP-L-rhamnose. dTDP-L-rhamnose + NADP+ <=> dTDP-4-dehydro-beta-L-rhamnose + NADPH + H+ (R02777, EC 1.1.1.133). Catalysed by dTDP-4-dehydrorhamnose reductase: rfbD (CO230_00935).

## Lipoic acid biosynthesis, plants and bacteria, octanoyl-ACP => dihydrolipoyl-E2/H (module M00881, complete in this genome)
1. Octanoyl-[acp] <=> [Lipoyl-carrier protein E2]-N6-octanoyl-L-lysine. Octanoyl-[acp] + Lipoyl-carrier protein E2 <=> [Lipoyl-carrier protein E2]-N6-octanoyl-L-lysine + Acyl-carrier protein (R12427, EC 2.3.1.181). Catalysed by lipoyl(octanoyl) transferase: CO230_04845.
2. [Lipoyl-carrier protein E2]-N6-octanoyl-L-lysine <=> Enzyme N6-(dihydrolipoyl)lysine. [Lipoyl-carrier protein E2]-N6-octanoyl-L-lysine + [Fe-S] cluster scaffold protein carrying a [4Fe-4S]2+ cluster + 2 S-Adenosyl-L-methionine + 2 Reduced [2Fe-2S] ferredoxin + 8 H+ <=> Enzyme N6-(dihydrolipoyl)lysine + [Fe-S] cluster scaffold protein + 2 Hydrogen sulfide + 4 Fe2+ + 2 L-Methionine + 2 5'-Deoxyadenosine + 2 Oxidized [2Fe-2S] ferredoxin (R12423, EC 2.8.1.8). Catalysed by lipoyl synthase: lipA (CO230_09190).
3. From the substrate of step 1: Octanoyl-[acp] <=> [Glycine cleavage system H]-N6-octanoyl-L-lysine. Octanoyl-[acp] + Glycine cleavage system H <=> [Glycine cleavage system H]-N6-octanoyl-L-lysine + Acyl-carrier protein (R12428, EC 2.3.1.181). Catalysed by lipoyl(octanoyl) transferase: CO230_04845.
4. [Glycine cleavage system H]-N6-octanoyl-L-lysine <=> Dihydrolipoylprotein. [Glycine cleavage system H]-N6-octanoyl-L-lysine + [Fe-S] cluster scaffold protein carrying a [4Fe-4S]2+ cluster + 2 S-Adenosyl-L-methionine + 2 Reduced [2Fe-2S] ferredoxin + 8 H+ <=> Dihydrolipoylprotein + [Fe-S] cluster scaffold protein + 2 Hydrogen sulfide + 4 Fe2+ + 2 L-Methionine + 2 5'-Deoxyadenosine + 2 Oxidized [2Fe-2S] ferredoxin (R12424, EC 2.8.1.8). Catalysed by lipoyl synthase: lipA.

## UDP-L-FucNAc biosynthesis, UDP-GlcNAc => UDP-L-FucNAc (module M00923, complete in this genome)
1. UDP-N-acetyl-alpha-D-glucosamine <=> UDP-2-acetamido-2,6-dideoxy-beta-L-arabino-hexos-4-ulose. UDP-N-acetyl-alpha-D-glucosamine <=> UDP-2-acetamido-2,6-dideoxy-beta-L-arabino-hexos-4-ulose + H2O (R09697, EC 4.2.1.115). Catalysed by UDP-N-acetylglucosamine 4,6-dehydratase: CO230_02245.
2. UDP-2-acetamido-2,6-dideoxy-beta-L-arabino-hexos-4-ulose <=> UDP-2-acetamido-2,6-dideoxy-beta-L-lyxo-4-hexulose (R12553, EC 1.1.1.367). Catalysed by UDP-2-acetamido-2,6-beta-L-arabino-hexul-4-ose reductase: CO230_02260.
3. UDP-2-acetamido-2,6-dideoxy-beta-L-lyxo-4-hexulose <=> UDP-2-acetamido-2,6-dideoxy-beta-L-talose. UDP-2-acetamido-2,6-dideoxy-beta-L-lyxo-4-hexulose + NADPH + H+ <=> UDP-2-acetamido-2,6-dideoxy-beta-L-talose + NADP+ (R12552, EC 1.1.1.367). Catalysed by UDP-2-acetamido-2,6-beta-L-arabino-hexul-4-ose reductase: CO230_02260.
4. UDP-2-acetamido-2,6-dideoxy-beta-L-talose <=> UDP-N-acetyl-beta-L-fucosamine (R10676, EC 5.1.3.28). Catalysed by UDP-N-acetyl-L-fucosamine synthase: CO230_02270.

## UDP-GalNAcA biosynthesis, UDP-GlcNAc => UDP-GalNAcA (module M01036, complete in this genome)
1. UDP-N-acetyl-alpha-D-glucosamine <=> UDP-N-acetyl-2-amino-2-deoxy-D-glucuronate. UDP-N-acetyl-alpha-D-glucosamine + 2 NAD+ + H2O <=> UDP-N-acetyl-2-amino-2-deoxy-D-glucuronate + 2 NADH + 2 H+ (R00421, EC 1.1.1.136). Catalysed by UDP-N-acetyl-D-glucosamine/UDP-N-acetyl-D-galactosamine dehydrogenase: CO230_01445, CO230_01465.
2. UDP-N-acetyl-2-amino-2-deoxy-D-glucuronate <=> UDP-N-acetyl-D-galactosaminuronic acid (R08706, EC 5.1.3.45). Catalysed by UDP-N-acetylglucosamine/UDP-N-acetyl-alpha-D-glucosaminouronate 4-epimerase: CO230_01435, CO230_01460.
3. From the substrate of step 1: UDP-N-acetyl-alpha-D-glucosamine <=> UDP-N-acetyl-D-galactosamine (R00418, EC 5.1.3.7). Catalysed by UDP-N-acetylglucosamine/UDP-N-acetyl-alpha-D-glucosaminouronate 4-epimerase: CO230_01435, CO230_01460.
4. UDP-N-acetyl-D-galactosamine <=> UDP-N-acetyl-D-galactosaminuronic acid. UDP-N-acetyl-D-galactosamine + 2 NAD+ + H2O <=> UDP-N-acetyl-D-galactosaminuronic acid + 2 NADH + 2 H+ (R06894, EC 1.1.1.-). Catalysed by UDP-N-acetyl-D-glucosamine/UDP-N-acetyl-D-galactosamine dehydrogenase: CO230_01445, CO230_01465.

## C10-C20 isoprenoid biosynthesis, bacteria (module M00364, complete in this genome)
1. Dimethylallyl diphosphate + Isopentenyl diphosphate <=> Geranyl diphosphate. Dimethylallyl diphosphate + Isopentenyl diphosphate <=> Diphosphate + Geranyl diphosphate (R01658, EC 2.5.1.1). Catalysed by geranylgeranyl diphosphate synthase, type II: CO230_07825.
2. Geranyl diphosphate + Isopentenyl diphosphate <=> trans,trans-Farnesyl diphosphate. Geranyl diphosphate + Isopentenyl diphosphate <=> Diphosphate + trans,trans-Farnesyl diphosphate (R02003, EC 2.5.1.10). Catalysed by geranylgeranyl diphosphate synthase, type II: CO230_07825.
3. trans,trans-Farnesyl diphosphate + Isopentenyl diphosphate <=> Geranylgeranyl diphosphate. trans,trans-Farnesyl diphosphate + Isopentenyl diphosphate <=> Diphosphate + Geranylgeranyl diphosphate (R02061, EC 2.5.1.29). Catalysed by geranylgeranyl diphosphate synthase, type II: CO230_07825.

## Phosphatidylethanolamine (PE) biosynthesis, PA => PS => PE (module M00093, complete in this genome)
1. Phosphatidate <=> CDP-diacylglycerol. CTP + Phosphatidate <=> Diphosphate + CDP-diacylglycerol (R01799, EC 2.7.7.41). Catalysed by phosphatidate cytidylyltransferase: CO230_11295.
2. CDP-diacylglycerol <=> Phosphatidylserine. CDP-diacylglycerol + L-Serine <=> CMP + Phosphatidylserine (R01800, EC 2.7.8.8). Catalysed by CDP-diacylglycerol---serine O-phosphatidyltransferase: CO230_08005.
3. Phosphatidylserine <=> Phosphatidylethanolamine. Phosphatidylserine <=> Phosphatidylethanolamine + CO2 (R02055, EC 4.1.1.65). Catalysed by phosphatidylserine decarboxylase: CO230_11300.

## Glycogen biosynthesis, glucose-1P => glycogen/starch (module M00854, complete in this genome)
1. D-Glucose 1-phosphate <=> UDP-glucose. Reaction R00289. No gene is listed for this step.
2. UDP-glucose <=> Amylose. Reaction R00292. No gene is listed for this step.
3. From the substrate of step 1: D-Glucose 1-phosphate <=> ADP-glucose. ATP + D-Glucose 1-phosphate <=> Diphosphate + ADP-glucose (R00948, EC 2.7.7.27). Catalysed by glucose-1-phosphate adenylyltransferase: CO230_07240.
4. ADP-glucose <=> Amylose. ADP-glucose + Amylose <=> ADP + Amylose (R02421, EC 2.4.1.21). Catalysed by starch synthase: CO230_03725.
5. Amylose <=> Starch (R02110, EC 2.4.1.18). Catalysed by 1,4-alpha-glucan branching enzyme: CO230_03720.

## GDP-Man biosynthesis, Fru-6P => GDP-Man (module M01000, complete in this genome)
1. D-Fructose 6-phosphate <=> D-Mannose 6-phosphate. D-Mannose 6-phosphate <=> D-Fructose 6-phosphate (R00772, EC 5.3.1.8). Catalysed by mannose-6-phosphate isomerase: CO230_01255, CO230_09580.
2. D-Mannose 6-phosphate <=> D-Mannose 1-phosphate (R01818, EC 5.4.2.8). Catalysed by phosphomannomutase: glmM (CO230_11770).
3. D-Mannose 1-phosphate <=> GDP-mannose. GTP + D-Mannose 1-phosphate <=> Diphosphate + GDP-mannose (R00885, EC 2.7.7.13). Catalysed by mannose-1-phosphate guanylyltransferase: CO230_11735.

## Cysteine biosynthesis, serine => cysteine (module M00021, complete in this genome)
1. L-Serine <=> O-Acetyl-L-serine. L-Serine + Acetyl-CoA <=> O-Acetyl-L-serine + CoA (R00586, EC 2.3.1.30). Catalysed by serine O-acetyltransferase: CO230_09345, CO230_10880.
2. O-Acetyl-L-serine + Hydrogen sulfide <=> L-Cysteine. O-Acetyl-L-serine + Hydrogen sulfide <=> L-Cysteine + Acetate (R00897, EC 2.5.1.47). Catalysed by cysteine synthase: cysK (CO230_09350).

## Cysteine biosynthesis, homocysteine + serine => cysteine (module M00338, complete in this genome)
1. L-Serine + L-Homocysteine <=> L-Cystathionine. L-Serine + L-Homocysteine <=> L-Cystathionine + H2O (R01290, EC 4.2.1.22). Catalysed by cystathionine beta-synthase: CO230_06040, CO230_07900.
2. L-Cystathionine <=> L-Cysteine. L-Cystathionine + H2O <=> L-Cysteine + Ammonia + 2-Oxobutanoate (R01001, EC 4.4.1.1). Catalysed by cystathionine gamma-lyase: CO230_09100.

## Proline degradation, proline => glutamate (module M00970, complete in this genome)
1. L-Proline <=> (S)-1-Pyrroline-5-carboxylate. L-Proline + Quinone <=> (S)-1-Pyrroline-5-carboxylate + Hydroquinone (R01253, EC 1.5.5.2). Catalysed by proline dehydrogenase: CO230_07145.
2. (S)-1-Pyrroline-5-carboxylate <=> L-Glutamate 5-semialdehyde. L-Glutamate 5-semialdehyde <=> (S)-1-Pyrroline-5-carboxylate + H2O (R03314). Non-enzymatic.
3. L-Glutamate 5-semialdehyde <=> L-Glutamate. L-Glutamate 5-semialdehyde + NADP+ + H2O <=> L-Glutamate + NADPH + H+ (R13148, EC 1.2.1.88). Catalysed by 1-pyrroline-5-carboxylate dehydrogenase: pruA (CO230_11085).

## UDP-GlcA/GalA biosynthesis, UDP-Glc => UDP-GlcA => UDP-GalA (module M00999, complete in this genome)
1. UDP-glucose <=> UDP-glucuronate. UDP-glucose + H2O + 2 NAD+ <=> UDP-glucuronate + 2 NADH + 2 H+ (R00286, EC 1.1.1.22). Catalysed by UDPglucose 6-dehydrogenase: CO230_10780.
2. UDP-glucuronate <=> UDP-D-galacturonate (R01385, EC 5.1.3.6). Catalysed by UDP-glucuronate 4-epimerase: CO230_11525.

## UDP-Galf biosynthesis, UDP-Glc => UDP-Galf (module M01004, complete in this genome)
1. UDP-glucose <=> UDP-alpha-D-galactose (R00291, EC 5.1.3.2). Catalysed by UDP-glucose 4-epimerase: galE (CO230_03755).
2. UDP-alpha-D-galactose <=> UDP-alpha-D-galactofuranose (R00505, EC 5.4.99.9). Catalysed by UDP-galactopyranose mutase: glf (CO230_02350).

## Citrate cycle (TCA cycle, Krebs cycle) (module M00009, partly present)
1. Acetyl-CoA + Oxaloacetate <=> Citrate. Reaction R00351 (gltA), as in step 1 of module M00010.
2. Citrate <=> Isocitrate. Reaction R01325 (CO230_00755), as in step 2 of module M00010. Then: Reaction R01900 (CO230_00755), as in step 2 of module M00010. Alternatively: Reaction R01324 (CO230_00755), as in step 2 of module M00010.
3. Isocitrate <=> 2-Oxoglutarate. Reaction R01899 (CO230_06880), as in step 3 of module M00010. Then: Reaction R00268 (CO230_06880), as in step 3 of module M00010. Alternatively: Reaction R00267 (CO230_06880), as in step 3 of module M00010.
4. 2-Oxoglutarate + Enzyme N6-(lipoyl)lysine => [Dihydrolipoyllysine-residue succinyltransferase] S-succinyldihydrolipoyllysine. 2-Oxoglutarate + Thiamin diphosphate <=> 3-Carboxy-1-hydroxypropyl-ThPP + CO2 (R00621, EC 1.2.4.2). Catalysed by 2-oxoglutarate dehydrogenase E1 component: CO230_07230. Then: 3-Carboxy-1-hydroxypropyl-ThPP + Enzyme N6-(lipoyl)lysine <=> [Dihydrolipoyllysine-residue succinyltransferase] S-succinyldihydrolipoyllysine + Thiamin diphosphate (R03316, EC 1.2.4.2). Catalysed by 2-oxoglutarate dehydrogenase E1 component: CO230_07230. Alternatively: 2-Oxoglutarate + Enzyme N6-(lipoyl)lysine <=> [Dihydrolipoyllysine-residue succinyltransferase] S-succinyldihydrolipoyllysine + CO2 (R01700, EC 1.2.4.2). Catalysed by 2-oxoglutarate dehydrogenase E1 component: CO230_07230.
5. [Dihydrolipoyllysine-residue succinyltransferase] S-succinyldihydrolipoyllysine => Succinyl-CoA + Enzyme N6-(dihydrolipoyl)lysine. Succinyl-CoA + Enzyme N6-(dihydrolipoyl)lysine <=> CoA + [Dihydrolipoyllysine-residue succinyltransferase] S-succinyldihydrolipoyllysine (R02570, EC 2.3.1.61). Catalysed by 2-oxoglutarate dehydrogenase E2 component (dihydrolipoamide succinyltransferase): CO230_04855, CO230_07225.
6. Enzyme N6-(dihydrolipoyl)lysine <=> Enzyme N6-(lipoyl)lysine. Enzyme N6-(dihydrolipoyl)lysine + NAD+ <=> Enzyme N6-(lipoyl)lysine + NADH + H+ (R07618, EC 1.8.1.4). Catalysed by dihydrolipoyl dehydrogenase: lpdA.
7. Succinyl-CoA <=> Succinate. ATP + Succinate + CoA <=> ADP + Orthophosphate + Succinyl-CoA (R00405, EC 6.2.1.5). Catalysed by succinyl-CoA synthetase alpha subunit: CO230_02405; succinyl-CoA synthetase beta subunit: CO230_10520.
8. Succinate <=> Fumarate. Quinone + Succinate <=> Hydroquinone + Fumarate (R02164, EC 1.3.5.1). Catalysed by succinate dehydrogenase flavoprotein subunit: sdhA (CO230_02125); succinate dehydrogenase iron-sulfur subunit: CO230_02135; succinate dehydrogenase cytochrome b subunit: CO230_02120.
9. Fumarate <=> (S)-Malate. Reaction R01082. No gene is listed for this step.
10. (S)-Malate <=> Oxaloacetate. Reaction R00342 (CO230_09340), as in step 6 of module M00012. Alternatively: (S)-Malate + Quinone <=> Oxaloacetate + Hydroquinone (R00361, EC 1.1.5.4). Catalysed by malate dehydrogenase (quinone): mqo (CO230_04270).

## Heme biosynthesis, plants and bacteria, glutamate => heme (module M00121, partly present)
1. L-Glutamate <=> L-Glutamyl-tRNA(Glu). tRNA(Glu) + L-Glutamate + ATP <=> L-Glutamyl-tRNA(Glu) + Diphosphate + AMP (R05578, EC 6.1.1.24). Catalysed by nondiscriminating glutamyl-tRNA synthetase: CO230_09570.
2. L-Glutamyl-tRNA(Glu) <=> (S)-4-Amino-5-oxopentanoate. L-Glutamyl-tRNA(Glu) + NADPH + H+ <=> (S)-4-Amino-5-oxopentanoate + tRNA(Glu) + NADP+ (R04109, EC 1.2.1.70). Catalysed by glutamyl-tRNA reductase: hemA (CO230_00460).
3. (S)-4-Amino-5-oxopentanoate <=> 5-Aminolevulinate. 5-Aminolevulinate <=> (S)-4-Amino-5-oxopentanoate (R02272, EC 5.4.3.8). Catalysed by glutamate-1-semialdehyde 2,1-aminomutase: hemL (CO230_02820).
4. 5-Aminolevulinate <=> Porphobilinogen. 2 5-Aminolevulinate <=> Porphobilinogen + 2 H2O (R00036, EC 4.2.1.24). Catalysed by porphobilinogen synthase: CO230_02615.
5. Porphobilinogen <=> Hydroxymethylbilane. 4 Porphobilinogen + H2O <=> Hydroxymethylbilane + 4 Ammonia (R00084, EC 2.5.1.61). Catalysed by hydroxymethylbilane synthase: CO230_00455.
6. Hydroxymethylbilane <=> Uroporphyrinogen III. Hydroxymethylbilane <=> Uroporphyrinogen III + H2O (R03165, EC 4.2.1.75). Catalysed by uroporphyrinogen-III synthase: CO230_00450, CO230_11245.
7. Uroporphyrinogen III <=> Coproporphyrinogen III. Uroporphyrinogen III <=> Coproporphyrinogen III + 4 CO2 (R03197, EC 4.1.1.37). Catalysed by uroporphyrinogen decarboxylase: hemE (CO230_00445).
8. Coproporphyrinogen III <=> Protoporphyrinogen IX. Coproporphyrinogen III + 2 S-Adenosyl-L-methionine <=> Protoporphyrinogen IX + 2 CO2 + 2 L-Methionine + 2 5'-Deoxyadenosine (R06895, EC 1.3.98.3). Catalysed by oxygen-independent coproporphyrinogen III oxidase: hemN (CO230_03930).
9. Protoporphyrinogen IX <=> Protoporphyrin. Protoporphyrinogen IX + 3 Acceptor <=> Protoporphyrin + 3 Reduced acceptor (R12605, EC 1.3.99.-). Catalysed by protoporphyrinogen IX oxidase: CO230_05475.
10. Protoporphyrin <=> Heme. Protoporphyrin + Fe2+ <=> Heme + 2 H+ (R00310, EC 4.98.1.1). Catalysed by protoporphyrin/coproporphyrin ferrochelatase: CO230_10150.

## De novo purine biosynthesis, PRPP + glutamine => IMP (module M00048, partly present)
1. 5-Phospho-alpha-D-ribose 1-diphosphate + L-Glutamine <=> 5-Phosphoribosylamine. 5-Phosphoribosylamine + Diphosphate + L-Glutamate <=> L-Glutamine + 5-Phospho-alpha-D-ribose 1-diphosphate + H2O (R01072, EC 2.4.2.14). Catalysed by amidophosphoribosyltransferase: CO230_07160.
2. 5-Phosphoribosylamine <=> 5'-Phosphoribosylglycinamide. Reaction R04144. No gene is listed for this step.
3. 5'-Phosphoribosylglycinamide <=> 5'-Phosphoribosyl-N-formylglycinamide. 10-Formyltetrahydrofolate + 5'-Phosphoribosylglycinamide <=> Tetrahydrofolate + 5'-Phosphoribosyl-N-formylglycinamide (R04325, EC 2.1.2.2). Catalysed by phosphoribosylglycinamide formyltransferase 1: purN (CO230_03575).
4. 5'-Phosphoribosyl-N-formylglycinamide <=> 2-(Formamido)-N1-(5'-phosphoribosyl)acetamidine. ATP + 5'-Phosphoribosyl-N-formylglycinamide + L-Glutamine + H2O <=> ADP + Orthophosphate + 2-(Formamido)-N1-(5'-phosphoribosyl)acetamidine + L-Glutamate (R04463, EC 6.3.5.3). Catalysed by phosphoribosylformylglycinamidine synthase: CO230_07180.
5. 2-(Formamido)-N1-(5'-phosphoribosyl)acetamidine <=> Aminoimidazole ribotide. ATP + 2-(Formamido)-N1-(5'-phosphoribosyl)acetamidine <=> ADP + Orthophosphate + Aminoimidazole ribotide (R04208, EC 6.3.3.1). Catalysed by phosphoribosylformylglycinamidine cyclo-ligase: CO230_03570.
6. Aminoimidazole ribotide <=> 5-Carboxyamino-1-(5-phospho-D-ribosyl)imidazole. ATP + Aminoimidazole ribotide + HCO3- <=> ADP + Orthophosphate + 5-Carboxyamino-1-(5-phospho-D-ribosyl)imidazole (R07404, EC 6.3.4.18). Catalysed by 5-(carboxyamino)imidazole ribonucleotide synthase: CO230_08945.
7. 5-Carboxyamino-1-(5-phospho-D-ribosyl)imidazole <=> 1-(5-Phospho-D-ribosyl)-5-amino-4-imidazolecarboxylate (R07405, EC 5.4.99.18). Catalysed by 5-(carboxyamino)imidazole ribonucleotide mutase: purE (CO230_08935).
8. 1-(5-Phospho-D-ribosyl)-5-amino-4-imidazolecarboxylate <=> 1-(5'-Phosphoribosyl)-5-amino-4-(N-succinocarboxamide)-imidazole. ATP + 1-(5-Phospho-D-ribosyl)-5-amino-4-imidazolecarboxylate + L-Aspartate <=> ADP + Orthophosphate + 1-(5'-Phosphoribosyl)-5-amino-4-(N-succinocarboxamide)-imidazole (R04591, EC 6.3.2.6). Catalysed by phosphoribosylaminoimidazole-succinocarboxamide synthase: CO230_07165.
9. 1-(5'-Phosphoribosyl)-5-amino-4-(N-succinocarboxamide)-imidazole <=> 1-(5'-Phosphoribosyl)-5-amino-4-imidazolecarboxamide. Reaction R04559. No gene is listed for this step.
10. 1-(5'-Phosphoribosyl)-5-amino-4-imidazolecarboxamide <=> 1-(5'-Phosphoribosyl)-5-formamido-4-imidazolecarboxamide. 10-Formyltetrahydrofolate + 1-(5'-Phosphoribosyl)-5-amino-4-imidazolecarboxamide <=> Tetrahydrofolate + 1-(5'-Phosphoribosyl)-5-formamido-4-imidazolecarboxamide (R04560, EC 2.1.2.3). Catalysed by phosphoribosylaminoimidazolecarboxamide formyltransferase / IMP cyclohydrolase: CO230_03580.
11. 1-(5'-Phosphoribosyl)-5-formamido-4-imidazolecarboxamide <=> IMP. IMP + H2O <=> 1-(5'-Phosphoribosyl)-5-formamido-4-imidazolecarboxamide (R01127, EC 3.5.4.10). Catalysed by phosphoribosylaminoimidazolecarboxamide formyltransferase / IMP cyclohydrolase: CO230_03580.

## KDO2-lipid A biosynthesis, Raetz pathway, LpxL-LpxM type (module M00060, partly present)
1. UDP-N-acetyl-alpha-D-glucosamine <=> UDP-3-O-(3-hydroxytetradecanoyl)-N-acetylglucosamine. (3R)-3-Hydroxytetradecanoyl-[acyl-carrier protein] + UDP-N-acetyl-alpha-D-glucosamine <=> Acyl-carrier protein + UDP-3-O-(3-hydroxytetradecanoyl)-N-acetylglucosamine (R04567, EC 2.3.1.129). Catalysed by UDP-N-acetylglucosamine acyltransferase: CO230_02390.
2. UDP-3-O-(3-hydroxytetradecanoyl)-N-acetylglucosamine <=> UDP-3-O-(3-hydroxytetradecanoyl)-D-glucosamine. UDP-3-O-(3-hydroxytetradecanoyl)-N-acetylglucosamine + H2O <=> UDP-3-O-(3-hydroxytetradecanoyl)-D-glucosamine + Acetate (R04587, EC 3.5.1.108). Catalysed by UDP-3-O-[3-hydroxymyristoyl] N-acetylglucosamine deacetylase / 3-hydroxyacyl-[acyl-carrier-protein] dehydratase: CO230_02385.
3. UDP-3-O-(3-hydroxytetradecanoyl)-D-glucosamine <=> UDP-2,3-bis(3-hydroxytetradecanoyl)glucosamine. UDP-3-O-(3-hydroxytetradecanoyl)-D-glucosamine + (3R)-3-Hydroxytetradecanoyl-[acyl-carrier protein] <=> UDP-2,3-bis(3-hydroxytetradecanoyl)glucosamine + Acyl-carrier protein (R04550, EC 2.3.1.191). Catalysed by UDP-3-O-[3-hydroxymyristoyl] glucosamine N-acyltransferase: lpxD (CO230_02380), CO230_02400.
4. UDP-2,3-bis(3-hydroxytetradecanoyl)glucosamine <=> Lipid X. UDP-2,3-bis(3-hydroxytetradecanoyl)glucosamine + H2O <=> UMP + Lipid X (R04549, EC 3.6.1.54). Catalysed by UDP-2,3-diacylglucosamine hydrolase: CO230_08100.
5. UDP-2,3-bis(3-hydroxytetradecanoyl)glucosamine + Lipid X <=> Lipid A disaccharide. UDP-2,3-bis(3-hydroxytetradecanoyl)glucosamine + Lipid X <=> UDP + Lipid A disaccharide (R04606, EC 2.4.1.182). Catalysed by lipid-A-disaccharide synthase: CO230_02110.
6. Lipid A disaccharide <=> 2,3,2'3'-Tetrakis(3-hydroxytetradecanoyl)-D-glucosaminyl-1,6-beta-D-glucosamine 1,4'-bisphosphate. ATP + Lipid A disaccharide <=> ADP + 2,3,2'3'-Tetrakis(3-hydroxytetradecanoyl)-D-glucosaminyl-1,6-beta-D-glucosamine 1,4'-bisphosphate (R04657, EC 2.7.1.130). Catalysed by tetraacyldisaccharide 4'-kinase: lpxK (CO230_09790).
7. 2,3,2'3'-Tetrakis(3-hydroxytetradecanoyl)-D-glucosaminyl-1,6-beta-D-glucosamine 1,4'-bisphosphate <=> 3-Deoxy-D-manno-octulosonyl-lipid IV(A). 2,3,2'3'-Tetrakis(3-hydroxytetradecanoyl)-D-glucosaminyl-1,6-beta-D-glucosamine 1,4'-bisphosphate + CMP-3-deoxy-D-manno-octulosonate <=> 3-Deoxy-D-manno-octulosonyl-lipid IV(A) + CMP (R04658, EC 2.4.99.12). Catalysed by 3-deoxy-D-manno-octulosonic-acid transferase: CO230_01650.
8. 3-Deoxy-D-manno-octulosonyl-lipid IV(A) <=> KDO2-lipid IVA. 3-Deoxy-D-manno-octulosonyl-lipid IV(A) + CMP-3-deoxy-D-manno-octulosonate <=> KDO2-lipid IVA + CMP (R05074, EC 2.4.99.13). Catalysed by 3-deoxy-D-manno-octulosonic-acid transferase: CO230_01650.
9. KDO2-lipid IVA <=> Lauroyl-KDO2-lipid IV(A). Dodecanoyl-[acyl-carrier protein] + KDO2-lipid IVA <=> Lauroyl-KDO2-lipid IV(A) + Acyl-carrier protein (R05146, EC 2.3.1.241). Catalysed by Kdo2-lipid IVA lauroyltransferase/acyltransferase: CO230_07200.
10. Lauroyl-KDO2-lipid IV(A) <=> KDO2-lipid A. Reaction R05075. No gene is listed for this step.

## Lysine biosynthesis, succinyl-DAP pathway, aspartate => lysine (module M00016, partly present)
1. L-Aspartate <=> 4-Phospho-L-aspartate. ATP + L-Aspartate <=> ADP + 4-Phospho-L-aspartate (R00480, EC 2.7.2.4). Catalysed by aspartate kinase: CO230_02470.
2. 4-Phospho-L-aspartate <=> L-Aspartate 4-semialdehyde. L-Aspartate 4-semialdehyde + Orthophosphate + NADP+ <=> 4-Phospho-L-aspartate + NADPH + H+ (R02291, EC 1.2.1.11). Catalysed by aspartate-semialdehyde dehydrogenase: CO230_10980.
3. L-Aspartate 4-semialdehyde <=> (2S,4S)-4-Hydroxy-2,3,4,5-tetrahydrodipicolinate. L-Aspartate 4-semialdehyde + Pyruvate <=> (2S,4S)-4-Hydroxy-2,3,4,5-tetrahydrodipicolinate + H2O (R10147, EC 4.3.3.7). Catalysed by 4-hydroxy-tetrahydrodipicolinate synthase: CO230_03175.
4. (2S,4S)-4-Hydroxy-2,3,4,5-tetrahydrodipicolinate <=> 2,3,4,5-Tetrahydrodipicolinate. 2,3,4,5-Tetrahydrodipicolinate + NAD+ + H2O <=> (2S,4S)-4-Hydroxy-2,3,4,5-tetrahydrodipicolinate + NADH + H+ (R04198, EC 1.17.1.8). Catalysed by 4-hydroxy-tetrahydrodipicolinate reductase: CO230_03745, dapB (CO230_07765). Alternatively: 2,3,4,5-Tetrahydrodipicolinate + NADP+ + H2O <=> (2S,4S)-4-Hydroxy-2,3,4,5-tetrahydrodipicolinate + NADPH + H+ (R04199, EC 1.17.1.8). Catalysed by 4-hydroxy-tetrahydrodipicolinate reductase: CO230_03745, dapB.
5. 2,3,4,5-Tetrahydrodipicolinate <=> N-Succinyl-2-L-amino-6-oxoheptanedioate. Succinyl-CoA + 2,3,4,5-Tetrahydrodipicolinate + H2O <=> CoA + N-Succinyl-2-L-amino-6-oxoheptanedioate (R04365, EC 2.3.1.117). Catalysed by 2,3,4,5-tetrahydropyridine-2,6-dicarboxylate N-succinyltransferase: CO230_05575.
6. N-Succinyl-2-L-amino-6-oxoheptanedioate <=> N-Succinyl-LL-2,6-diaminoheptanedioate. N-Succinyl-LL-2,6-diaminoheptanedioate + 2-Oxoglutarate <=> N-Succinyl-2-L-amino-6-oxoheptanedioate + L-Glutamate (R04475, EC 2.6.1.17). Catalysed by acetylornithine/N-succinyldiaminopimelate aminotransferase: CO230_05760, CO230_07970.
7. N-Succinyl-LL-2,6-diaminoheptanedioate <=> LL-2,6-Diaminoheptanedioate. Reaction R02734. No gene is listed for this step.
8. LL-2,6-Diaminoheptanedioate <=> meso-2,6-Diaminoheptanedioate (R02735, EC 5.1.1.7). Catalysed by diaminopimelate epimerase: CO230_03910.
9. meso-2,6-Diaminoheptanedioate <=> L-Lysine. meso-2,6-Diaminoheptanedioate <=> L-Lysine + CO2 (R00451, EC 4.1.1.20). Catalysed by diaminopimelate decarboxylase: lysA (CO230_00125).

## Riboflavin biosynthesis, plants and bacteria, GTP => riboflavin/FMN/FAD (module M00125, partly present)
1. GTP <=> 2,5-Diamino-6-(5-phospho-D-ribosylamino)pyrimidin-4(3H)-one. GTP + 4 H2O <=> Formate + 2,5-Diamino-6-(5-phospho-D-ribosylamino)pyrimidin-4(3H)-one + 2 Orthophosphate (R00425, EC 3.5.4.25). Catalysed by GTP cyclohydrolase II: ribA (CO230_01010); 3,4-dihydroxy 2-butanone 4-phosphate synthase / GTP cyclohydrolase II: ribB (CO230_10220).
2. 2,5-Diamino-6-(5-phospho-D-ribosylamino)pyrimidin-4(3H)-one <=> 5-Amino-6-(5'-phosphoribosylamino)uracil. 2,5-Diamino-6-(5-phospho-D-ribosylamino)pyrimidin-4(3H)-one + H2O <=> 5-Amino-6-(5'-phosphoribosylamino)uracil + Ammonia (R03459, EC 3.5.4.26). Catalysed by diaminohydroxyphosphoribosylaminopyrimidine deaminase / 5-amino-6-(5-phosphoribosylamino)uracil reductase: ribD (CO230_08395).
3. 5-Amino-6-(5'-phosphoribosylamino)uracil <=> 5-Amino-6-(5'-phospho-D-ribitylamino)uracil. 5-Amino-6-(5'-phospho-D-ribitylamino)uracil + NADP+ <=> 5-Amino-6-(5'-phosphoribosylamino)uracil + NADPH + H+ (R03458, EC 1.1.1.193). Catalysed by diaminohydroxyphosphoribosylaminopyrimidine deaminase / 5-amino-6-(5-phosphoribosylamino)uracil reductase: ribD.
4. 5-Amino-6-(5'-phospho-D-ribitylamino)uracil <=> 5-Amino-6-(1-D-ribitylamino)uracil. Reaction R07280. No gene is listed for this step.
5. New starting compound: D-Ribulose 5-phosphate <=> L-3,4-Dihydroxybutan-2-one 4-phosphate. D-Ribulose 5-phosphate <=> L-3,4-Dihydroxybutan-2-one 4-phosphate + Formate (R07281, EC 4.1.99.12). Catalysed by 3,4-dihydroxy 2-butanone 4-phosphate synthase / GTP cyclohydrolase II: ribB.
6. 5-Amino-6-(1-D-ribitylamino)uracil + L-3,4-Dihydroxybutan-2-one 4-phosphate <=> 6,7-Dimethyl-8-(D-ribityl)lumazine. 5-Amino-6-(1-D-ribitylamino)uracil + L-3,4-Dihydroxybutan-2-one 4-phosphate <=> 6,7-Dimethyl-8-(D-ribityl)lumazine + 2 H2O + Orthophosphate (R04457, EC 2.5.1.78). Catalysed by 6,7-dimethyl-8-ribityllumazine synthase: CO230_11165.
7. 6,7-Dimethyl-8-(D-ribityl)lumazine <=> Riboflavin. 2 6,7-Dimethyl-8-(D-ribityl)lumazine <=> Riboflavin + 5-Amino-6-(1-D-ribitylamino)uracil (R00066, EC 2.5.1.9). Catalysed by riboflavin synthase: CO230_09640.
8. Riboflavin <=> FMN. ATP + Riboflavin <=> ADP + FMN (R00549, EC 2.7.1.26). Catalysed by riboflavin kinase / FMN adenylyltransferase: CO230_05995.
9. FMN <=> FAD. ATP + FMN <=> Diphosphate + FAD (R00161, EC 2.7.7.2). Catalysed by riboflavin kinase / FMN adenylyltransferase: CO230_05995.

## Histidine biosynthesis, PRPP => histidine (module M00026, partly present)
1. 5-Phospho-alpha-D-ribose 1-diphosphate <=> 1-(5-Phospho-D-ribosyl)-ATP. 1-(5-Phospho-D-ribosyl)-ATP + Diphosphate <=> ATP + 5-Phospho-alpha-D-ribose 1-diphosphate (R01071, EC 2.4.2.17). Catalysed by ATP phosphoribosyltransferase: CO230_05580.
2. 1-(5-Phospho-D-ribosyl)-ATP <=> Phosphoribosyl-AMP. 1-(5-Phospho-D-ribosyl)-ATP + H2O <=> Phosphoribosyl-AMP + Diphosphate (R04035, EC 3.6.1.31). Catalysed by phosphoribosyl-AMP cyclohydrolase / phosphoribosyl-ATP pyrophosphohydrolase: CO230_05615.
3. Phosphoribosyl-AMP <=> 5-(5-Phospho-D-ribosylaminoformimino)-1-(5-phosphoribosyl)-imidazole-4-carboxamide. Phosphoribosyl-AMP + H2O <=> 5-(5-Phospho-D-ribosylaminoformimino)-1-(5-phosphoribosyl)-imidazole-4-carboxamide (R04037, EC 3.5.4.19). Catalysed by phosphoribosyl-AMP cyclohydrolase / phosphoribosyl-ATP pyrophosphohydrolase: CO230_05615.
4. 5-(5-Phospho-D-ribosylaminoformimino)-1-(5-phosphoribosyl)-imidazole-4-carboxamide <=> N-(5'-Phospho-D-1'-ribulosylformimino)-5-amino-1-(5''-phospho-D-ribosyl)-4-imidazolecarboxamide (R04640, EC 5.3.1.16). Catalysed by phosphoribosylformimino-5-aminoimidazole carboxamide ribotide isomerase: hisA (CO230_05605).
5. N-(5'-Phospho-D-1'-ribulosylformimino)-5-amino-1-(5''-phospho-D-ribosyl)-4-imidazolecarboxamide <=> D-erythro-1-(Imidazol-4-yl)glycerol 3-phosphate. N-(5'-Phospho-D-1'-ribulosylformimino)-5-amino-1-(5''-phospho-D-ribosyl)-4-imidazolecarboxamide + L-Glutamine <=> D-erythro-1-(Imidazol-4-yl)glycerol 3-phosphate + 1-(5'-Phosphoribosyl)-5-amino-4-imidazolecarboxamide + L-Glutamate (R04558, EC 4.3.2.10). Catalysed by imidazole glycerol-phosphate synthase subunit HisF: CO230_05610; imidazole glycerol-phosphate synthase subunit HisH: hisH (CO230_05600).
6. D-erythro-1-(Imidazol-4-yl)glycerol 3-phosphate <=> 3-(Imidazol-4-yl)-2-oxopropyl phosphate. Reaction R03457. No gene is listed for this step.
7. 3-(Imidazol-4-yl)-2-oxopropyl phosphate <=> L-Histidinol phosphate. L-Histidinol phosphate + 2-Oxoglutarate <=> 3-(Imidazol-4-yl)-2-oxopropyl phosphate + L-Glutamate (R03243, EC 2.6.1.9). Catalysed by histidinol-phosphate aminotransferase: hisC (CO230_05590).
8. L-Histidinol phosphate <=> L-Histidinol. Reaction R03013. No gene is listed for this step.
9. L-Histidinol <=> L-Histidinal. L-Histidinol + NAD+ <=> L-Histidinal + NADH + H+ (R03012, EC 1.1.1.23). Catalysed by histidinol dehydrogenase: hisD (CO230_05585).
10. L-Histidinal <=> L-Histidine. L-Histidinal + H2O + NAD+ <=> L-Histidine + NADH + H+ (R01163, EC 1.1.1.23). Catalysed by histidinol dehydrogenase: hisD.

## Menaquinone biosynthesis, chorismate (+ polyprenyl-PP) => menaquinol (module M00116, partly present)
1. Chorismate <=> Isochorismate (R01717, EC 5.4.4.2). Catalysed by isochorismate synthase: CO230_08960.
2. Isochorismate <=> 2-Succinyl-5-enolpyruvyl-6-hydroxy-3-cyclohexene-1-carboxylate. Isochorismate + 2-Oxoglutarate <=> 2-Succinyl-5-enolpyruvyl-6-hydroxy-3-cyclohexene-1-carboxylate + CO2 (R08165, EC 2.2.1.9). Catalysed by 2-succinyl-5-enolpyruvyl-6-hydroxy-3-cyclohexene-1-carboxylate synthase: menD (CO230_11395).
3. 2-Succinyl-5-enolpyruvyl-6-hydroxy-3-cyclohexene-1-carboxylate <=> (1R,6R)-6-Hydroxy-2-succinylcyclohexa-2,4-diene-1-carboxylate. Reaction R08166. No gene is listed for this step.
4. (1R,6R)-6-Hydroxy-2-succinylcyclohexa-2,4-diene-1-carboxylate <=> 2-Succinylbenzoate. Reaction R04031. No gene is listed for this step.
5. 2-Succinylbenzoate <=> 2-Succinylbenzoyl-CoA. ATP + 2-Succinylbenzoate + CoA <=> AMP + Diphosphate + 2-Succinylbenzoyl-CoA (R04030, EC 6.2.1.26). Catalysed by o-succinylbenzoate---CoA ligase: CO230_01330.
6. 2-Succinylbenzoyl-CoA <=> 1,4-Dihydroxy-2-naphthoyl-CoA. 2-Succinylbenzoyl-CoA <=> 1,4-Dihydroxy-2-naphthoyl-CoA + H2O (R07263, EC 4.1.3.36). Catalysed by naphthoate synthase: CO230_05070.
7. 1,4-Dihydroxy-2-naphthoyl-CoA <=> 1,4-Dihydroxy-2-naphthoate. 1,4-Dihydroxy-2-naphthoyl-CoA + H2O <=> 1,4-Dihydroxy-2-naphthoate + CoA (R07262, EC 3.1.2.28). Catalysed by 1,4-dihydroxy-2-naphthoyl-CoA hydrolase: CO230_08965.
8. 1,4-Dihydroxy-2-naphthoate + all-trans-Polyprenyl diphosphate <=> Demethylmenaquinol. all-trans-Polyprenyl diphosphate + 1,4-Dihydroxy-2-naphthoate <=> Demethylmenaquinol + Diphosphate + CO2 (R10757, EC 2.5.1.74). Catalysed by 1,4-dihydroxy-2-naphthoate polyprenyltransferase: menA (CO230_05075).
9. Demethylmenaquinol <=> Menaquinol. Demethylmenaquinol + S-Adenosyl-L-methionine <=> Menaquinol + S-Adenosyl-L-homocysteine (R09736, EC 2.1.1.163). Catalysed by demethylmenaquinone methyltransferase / 2-methoxy-6-polyprenyl-1,4-benzoquinol methylase: CO230_03380.

## Phenylacetate degradation, phenylaxetate => acetyl-CoA/succinyl-CoA (module M00878, partly present)
1. Phenylacetic acid <=> Phenylacetyl-CoA. Reaction R02539. No gene is listed for this step.
2. Phenylacetyl-CoA <=> 2-(1,2-Epoxy-1,2-dihydrophenyl)acetyl-CoA. Phenylacetyl-CoA + Oxygen + NADPH + H+ <=> 2-(1,2-Epoxy-1,2-dihydrophenyl)acetyl-CoA + H2O + NADP+ (R09838, EC 1.14.13.149). Catalysed by ring-1,2-phenylacetyl-CoA epoxidase subunit PaaA: CO230_10560; ring-1,2-phenylacetyl-CoA epoxidase subunit PaaB: CO230_09860; ring-1,2-phenylacetyl-CoA epoxidase subunit PaaC: paaI (CO230_09865); ring-1,2-phenylacetyl-CoA epoxidase subunit PaaD: paaJ (CO230_09870); ring-1,2-phenylacetyl-CoA epoxidase subunit PaaE: CO230_06970, CO230_10555.
3. 2-(1,2-Epoxy-1,2-dihydrophenyl)acetyl-CoA <=> 2-Oxepin-2(3H)-ylideneacetyl-CoA (R09837, EC 5.3.3.18). Catalysed by 2-(1,2-epoxy-1,2-dihydrophenyl)acetyl-CoA isomerase: CO230_09875.
4. 2-Oxepin-2(3H)-ylideneacetyl-CoA <=> 3-Oxo-5,6-dehydrosuberyl-CoA semialdehyde. 2-Oxepin-2(3H)-ylideneacetyl-CoA + H2O <=> 3-Oxo-5,6-dehydrosuberyl-CoA semialdehyde (R09836, EC 3.3.2.12). Catalysed by oxepin-CoA hydrolase / 3-oxo-5,6-dehydrosuberyl-CoA semialdehyde dehydrogenase: CO230_02065.
5. 3-Oxo-5,6-dehydrosuberyl-CoA semialdehyde <=> 3-Oxo-5,6-dehydrosuberyl-CoA. 3-Oxo-5,6-dehydrosuberyl-CoA semialdehyde + NADP+ + H2O <=> 3-Oxo-5,6-dehydrosuberyl-CoA + NADPH + H+ (R09820, EC 1.2.1.91). Catalysed by oxepin-CoA hydrolase / 3-oxo-5,6-dehydrosuberyl-CoA semialdehyde dehydrogenase: CO230_02065.
6. 3-Oxo-5,6-dehydrosuberyl-CoA <=> 5-Carboxy-2-pentenoyl-CoA. 3-Oxo-5,6-dehydrosuberyl-CoA + CoA <=> 5-Carboxy-2-pentenoyl-CoA + Acetyl-CoA (R09839, EC 2.3.1.223). Catalysed by 2-(1,2-epoxy-1,2-dihydrophenyl)acetyl-CoA isomerase: CO230_09875.
7. 5-Carboxy-2-pentenoyl-CoA <=> (3S)-3-Hydroxyadipyl-CoA. Reaction R06942. No gene is listed for this step.
8. (3S)-3-Hydroxyadipyl-CoA <=> 3-Oxoadipyl-CoA. (3S)-3-Hydroxyadipyl-CoA + NAD+ <=> 3-Oxoadipyl-CoA + NADH + H+ (R06941, EC 1.1.1.157). Catalysed by 3-hydroxybutyryl-CoA dehydrogenase: CO230_07090, CO230_09885.
9. 3-Oxoadipyl-CoA <=> Succinyl-CoA. Succinyl-CoA + Acetyl-CoA <=> CoA + 3-Oxoadipyl-CoA (R00829, EC 2.3.1.16). Catalysed by acetyl-CoA acyltransferase: CO230_07005.

## Pimeloyl-ACP biosynthesis, BioC-BioH pathway, malonyl-ACP => pimeloyl-ACP (module M00572, partly present)
1. Malonyl-[acyl-carrier protein] <=> Malonyl-[acp] methyl ester. Reaction R09543. No gene is listed for this step.
